iCre1355_hetero (FarukEfe/McMasterU-iGEM-2025-Modelling): genome-scale metabolic model of Chlamydomonas reinhardtii
File iCre1355_hetero.xml in the GitHub repository FarukEfe/McMasterU-iGEM-2025-Modelling.

The model has 2413 reactions, 1858 metabolites and 1469 genes. Metabolites by compartment: cytosol 742, chloroplast 478, mitochondria 307, extra-organism 80, glyoxysome 75, nucleus 50, thylakoid Lumen 45, flagellum 30, Golgi Apparatus 26, eyespot 24, inner Mitochondrial membrane space 1.

Subsystems (reactions, genes):
- Glycerolipid metabolism: 348, 65
- Transport, chloroplast: 132, 70
- Transport, mitochondria: 129, 76
- Purine metabolism: 119, 128
- Pyrimidine metabolism: 76, 53
- Glycerophospholipid metabolism: 74, 41
- Transport, extracellular: 74, 56
- Fatty acid biosynthesis: 62, 30
- Porphyrin and chlorophyll metabolism: 58, 65
- Exchange: 55, 0
- Biosynthesis of steroids: 53, 38
- Glycolysis / Gluconeogenesis: 49, 55
- Fatty acid metabolism: 46, 25
- Pyruvate metabolism: 44, 66
- Glycine, serine and threonine metabolism: 39, 51
- Phenylalanine, tyrosine and tryptophan biosynthesis: 38, 32
- Arginine and proline metabolism: 37, 28
- Demand: 36, 0
- Inositol phosphate metabolism: 36, 26
- Carbon fixation: 35, 60
- Valine, leucine and isoleucine degradation: 33, 22
- Transport, glyoxysome: 32, 29
- Valine, leucine and isoleucine biosynthesis: 29, 21
- Carotenoid biosynthesis: 28, 21
- Methionine metabolism: 28, 25
- Alanine and aspartate metabolism: 26, 35
- Glutamate metabolism: 26, 33
- Histidine metabolism: 26, 17
- N-Glycan biosynthesis: 26, 23
- Reactions with no subsystem: 25, 92
- TCA cycle: 25, 23
- Fatty acid elongation in mitochondria: 24, 5
- Galactose metabolism: 23, 20
- O-Glycan biosynthesis: 23, 15
- Nitrogen metabolism: 22, 32
- Pantothenate and CoA biosynthesis: 22, 19
- Glyoxylate metabolism: 21, 36
- Propanoate metabolism: 21, 17
- Nicotinate and nicotinamide metabolism: 20, 24
- Butanoate metabolism: 19, 12
- Folate biosynthesis: 19, 15
- Pentose phosphate pathway: 19, 18
- Biotin metabolism: 18, 16
- Selenoamino acid metabolism: 18, 18
- Transport, thylakoid lumen: 18, 3
- One carbon pool by folate: 17, 13
- Retinol metabolism: 16, 15
- Cysteine metabolism: 15, 21
- Fructose and mannose metabolism: 15, 19
- Starch and sucrose metabolism: 15, 22
- Transport, nucleus: 15, 12
- Ascorbate and aldarate metabolism: 14, 12
- Sphingolipid metabolism: 14, 17
- Riboflavin metabolism: 13, 14
- Vitamin B6 metabolism: 13, 12
- beta-Alanine metabolism: 12, 14
- Biosynthesis of unsaturated fatty acids: 12, 18
- Cysteine and methionine metabolism: 12, 12
- Oxidative phosphorylation: 12, 79
- Spectral decomposition: 12, 0
- Transport, eyespot: 12, 0
- Sulfur metabolism: 11, 36
- Drug metabolism - cytochrome P450: 11, 6
- Lysine biosynthesis: 11, 15
- CO2 fixation: 11, 20
- Amino sugar and nucleotide sugar metabolism: 10, 11
- Urea cycle and metabolism of amino groups: 10, 7
- Drug metabolism - other enzymes: 10, 13
- Glutathione metabolism: 10, 12
- Thiamine metabolism: 9, 8
- Glycolysis / Gluconeogenesis;Carbon fixation: 8, 12
- Polyamine metabolism: 8, 15
- Transport, flagella: 7, 5
- Transport, Golgi: 7, 1
- Tyrosine metabolism: 7, 9
- Arginine and proline metabolism;Urea cycle and metabolism of amino groups: 6, 4
- Glycolysis / Gluconeogenesis;Alanine and aspartate metabolism: 6, 10
- Starch metabolism: 6, 30
- Valine, leucine and isoleucine degradation;Valine, leucine and isoleucine biosynthesis: 6, 2
- Pentose phosphate pathway;Carbon fixation: 5, 4
- TCA cycle;CO2 fixation: 5, 6
- Terpenoid backbone biosynthesis: 5, 2
- Cofactor recycling: 4, 11
- Linoleic acid metabolism: 4, 2
- Methionine metabolism;Urea cycle and metabolism of amino groups: 4, 3
- Nitrogen metabolism;Histidine metabolism: 4, 0
- TCA cycle;Carbon fixation;CO2 fixation: 4, 5
- Alanine and aspartate metabolism;Glycine, serine and threonine metabolism: 3, 6
- beta-Alanine metabolism;Pyrimidine metabolism: 3, 3
- Glutamate metabolism;Nitrogen metabolism: 3, 4
- Glycine, serine and threonine metabolism;Lysine biosynthesis: 3, 5
- Glyoxylate metabolism;Pyruvate metabolism: 3, 1
- Pyruvate metabolism;Glyoxylate metabolism: 3, 12
- Urea degradation: 3, 3
- Biomass: 3, 0
- Exchange and demand reactions: 3, 0
- Alanine and aspartate metabolism;Nitrogen metabolism: 2, 5
- Callose biosynthesis: 2, 7
- Cysteine metabolism;Sulfur metabolism: 2, 3
- Glutamate metabolism;Glutathione metabolism: 2, 2
- Glutamate metabolism;Nitrogen metabolism;Arginine and proline metabolism: 2, 0
- Glycolysis / Gluconeogenesis;Pyruvate metabolism: 2, 1
- High-mannose type N-glycan biosynthesis: 2, 4
- Methane metabolism: 2, 4
- Pentose and glucuronate interconversions: 2, 2
- TCA cycle;Oxidative phosphorylation: 2, 3
- TCA cycle;Pyruvate metabolism;Carbon fixation: 2, 1
- ATP maintenance: 1, 0
- Carbon fixation;Glutamate metabolism;Alanine and aspartate metabolism: 1, 4
- Carbon fixation;Pyruvate metabolism: 1, 6
- Glutamate metabolism;Arginine and proline metabolism: 1, 2
- Glycolysis / Gluconeogenesis;Alanine and aspartate metabolism;Glycine, serine and threonine metabolism: 1, 1
- Glycolysis / Gluconeogenesis;Valine, leucine and isoleucine degradation: 1, 2
- Glyoxylate and dicarboxylate metabolism: 1, 2
- Glyoxylate metabolism;CO2 fixation: 1, 1
- Protein synthesis: 1, 0
- Pyruvate metabolism;CO2 fixation: 1, 8
- Starch and sucrose metabolism;Galactose metabolism: 1, 1
- TCA cycle;Alanine and aspartate metabolism: 1, 1
- Tryptophan metabolism: 1, 3

Biomass reaction spectral decomposition of growth room: photon (380 to 750 nm, visible spectrum) [extra-organism] => 4.11266e-05 photon (281 to 306 nm, UVB) [cytosol] + 0.0754123 photon (406 to 454 nm, indigo/blue) [thylakoid Lumen] + 0.117406 photon (378 to 482 nm, violet/blue) [thylakoid Lumen] + 0.0830332 photon (417 to 472 nm, indigo/blue) [chloroplast] + 0.0941283 photon (451 to 526 nm, blue/green) [eyespot] + 0.20333 photon (608 to 666 nm, orange/red) [chloroplast] + 0.0570026 photon (659 to 684 nm, red) [thylakoid Lumen] + 0.0643077 photon (662 to 691 nm, red) [thylakoid Lumen]

Biomass reaction Biomass (photoautotrophic) updated: 92.4316 ATP [cytosol] + 92.4 H2O [cytosol] + 0.866035 L-Alanyl-tRNA(Ala) [cytosol] + 0.47517 L-Arginyl-tRNA(Arg) [cytosol] + 0.214593 L-Asparaginyl-tRNA(Asn) [cytosol] + 0.214593 L-Aspartyl-tRNA(Asp) [cytosol] + 0.00766402 L-Cysteinyl-tRNA(Cys) [cytosol] + 0.256745 L-Glutaminyl-tRNA(Gln) [cytosol] + 0.256745 L-Glutamyl-tRNA(Glu) [cytosol] + 0.325721 Glycyl-tRNA(Gly) [cytosol] + 0.00383201 L-Histidyl-tRNA(His) [cytosol] + 0.103464 L-Isoleucyl-tRNA(Ile) [cytosol] + 0.260577 L-Leucyl-tRNA(Leu) [cytosol] + 0.0574802 L-Lysine-tRNA (Lys) [cytosol] + 0.00766402 L-Methionyl-tRNA (Met) [cytosol] + 0.107296 L-Phenylalanyl-tRNA(Phe) [cytosol] + 0.149448 L-Prolyl-tRNA(Pro) [cytosol] + 0.0651442 L-Seryl-tRNA(Ser) [cytosol] + 0.260577 L-Threonyl-tRNA(Thr) [cytosol] + 0.00383201 L-Tryptophanyl-tRNA(Trp) [cytosol] + 0.00383201 L-Tyrosyl-tRNA(Tyr) [cytosol] + 0.187769 L-Valyl-tRNA(Val) [cytosol] + 0.00122008 dATP [cytosol] + 0.00217815 dCTP [cytosol] + 0.00217662 dGTP [cytosol] + 0.00122093 dTTP [cytosol] + 0.0563843 CTP [cytosol] + 0.0563447 GTP [cytosol] + 0.0316053 UTP [cytosol] + 0.00320396 starch n=300 repeat units (80 repeat units amylose, 220 repeat units amylopectin, corresponds to maize starch) [chloroplast] + 0.164181 D-Mannose [cytosol] + 0.262071 L-Arabinose [cytosol] + 0.348498 D-Galactose [cytosol] + 0.0284491 Monogalactosyldiacylglycerol (1-(9Z,12Z,15Z)-octadecatrienoyl,2-(4Z,7Z,10Z,13Z)-hexadecatetraenoyl, 18:3(9Z,12Z,15Z)/16:4(4Z,7Z,10Z,13Z)) [chloroplast] + 0.00324254 Monogalactosyldiacylglycerol (1-(9Z,12Z,15Z)-octadecatrienoyl,2-(7Z,10Z,13Z)-hexadecatrienoyl, 18:3(9Z,12Z,15Z)/16:3(7Z,10Z,13Z)) [chloroplast] + 0.00324254 Monogalactosyldiacylglycerol (1-(9Z,12Z,15Z)-octadecatrienoyl,2-(4Z,7Z,10Z)-hexadecatrienoyl, 18:3(9Z,12Z,15Z)/16:3(4Z,7Z,10Z)) [chloroplast] + 0.00324254 Monogalactosyldiacylglycerol (1-(9Z,12Z)-octadecadienoyl,2-(4Z,7Z,10Z,13Z)-hexadecatetraenoyl, 18:2(9Z,12Z)/16:4(4Z,7Z,10Z,13Z)) [chloroplast] + 0.000404224 Monogalactosyldiacylglycerol (1-(9Z,12Z)-octadecadienoyl,2-(7Z,10Z,13Z)-hexadecatrienoyl, 18:2(9Z,12Z)/16:3(7Z,10Z,13Z)) [chloroplast] + 0.000404224 Monogalactosyldiacylglycerol (1-(9Z,12Z)-octadecadienoyl,2-(4Z,7Z,10Z)-hexadecatrienoyl, 18:2(9Z,12Z)/16:3(4Z,7Z,10Z)) [chloroplast] + 0.00040423 Monogalactosyldiacylglycerol (1-(9Z,12Z,15Z)-octadecatrienoyl,2-(7Z,10Z)-hexadecadienoyl, 18:3(9Z,12Z,15Z)/16:2(7Z,10Z)) [chloroplast] + 0.000403142 Monogalactosyldiacylglycerol (1-(9Z,12Z)-octadecadienoyl,2-(7Z,10Z)-hexadecadienoyl, 18:2(9Z,12Z)/16:2(7Z,10Z)) [chloroplast] + 0.00020103 Monogalactosyldiacylglycerol (1-(9Z,12Z)-octadecadienoyl,2-(7Z)-hexadecenoyl, 18:2(9Z,12Z)/16:1(7Z)) [chloroplast] + 0.00020103 Monogalactosyldiacylglycerol (1-(9Z,12Z)-octadecadienoyl,2-(9Z)-hexadecenoyl, 18:2(9Z,12Z)/16:1(9Z)) [chloroplast] + 0.00020103 Monogalactosyldiacylglycerol (1-(9Z,12Z,15Z)-octadecatrienoyl,2-hexadecanoyl, 18:3(9Z,12Z,15Z)/16:0) [chloroplast] + 0.000200493 Monogalactosyldiacylglycerol (1-(9Z,12Z)-octadecadienoyl,2-hexadecanoyl, 18:2(9Z,12Z)/16:0) [chloroplast] + 0.000269407 Digalactosyldiacylglycerol (1-(9Z,12Z,15Z)-octadecatrienoyl,2-(4Z,7Z,10Z,13Z)-hexadecatetraenoyl, 18:3(9Z,12Z,15Z)/16:4(4Z,7Z,10Z,13Z)) [chloroplast] + 0.000739223 Digalactosyldiacylglycerol (1-(9Z,12Z,15Z)-octadecatrienoyl,2-(7Z,10Z,13Z)-hexadecatrienoyl, 18:3(9Z,12Z,15Z)/16:3(7Z,10Z,13Z)) [chloroplast] + 0.000739223 Digalactosyldiacylglycerol (1-(9Z,12Z,15Z)-octadecatrienoyl,2-(4Z,7Z,10Z)-hexadecatrienoyl, 18:3(9Z,12Z,15Z)/16:3(4Z,7Z,10Z)) [chloroplast] + 0.000536431 Digalactosyldiacylglycerol (1-(9Z,12Z,15Z)-octadecatrienoyl,2-(7Z,10Z)-hexadecadienoyl, 18:3(9Z,12Z,15Z)/16:2(7Z,10Z)) [chloroplast] + 0.000268213 Digalactosyldiacylglycerol (1-(9Z,12Z)-octadecadienoyl,2-(7Z,10Z,13Z)-hexadecatrienoyl, 18:2(9Z,12Z)/16:3(7Z,10Z,13Z)) [chloroplast] + 0.000268213 Digalactosyldiacylglycerol (1-(9Z,12Z)-octadecadienoyl,2-(4Z,7Z,10Z)-hexadecatrienoyl, 18:2(9Z,12Z)/16:3(4Z,7Z,10Z)) [chloroplast] + 0.000535244 Digalactosyldiacylglycerol (1-(9Z,12Z)-octadecadienoyl,2-(7Z,10Z)-hexadecadienoyl, 18:2(9Z,12Z)/16:2(7Z,10Z)) [chloroplast] + 0.000200717 Digalactosyldiacylglycerol (1-(9Z)-octadecenoyl,2-(7Z,10Z,13Z)-hexadecatrienoyl, 18:1(9Z)/16:3(7Z,10Z,13Z)) [chloroplast] + 0.000200717 Digalactosyldiacylglycerol (1-(9Z)-octadecenoyl,2-(4Z,7Z,10Z)-hexadecatrienoyl, 18:1(9Z)/16:3(4Z,7Z,10Z)) [chloroplast] + 0.000400552 Digalactosyldiacylglycerol (1-(9Z)-octadecenoyl,2-(7Z,10Z)-hexadecadienoyl, 18:1(9Z)/16:2(7Z,10Z)) [chloroplast] + 0.00240328 Digalactosyldiacylglycerol (1-(9Z,12Z,15Z)-octadecatrienoyl,2-hexadecanoyl, 18:3(9Z,12Z,15Z)/16:0) [chloroplast] + 0.00030041 Digalactosyldiacylglycerol (1-(9Z,12Z)-octadecadienoyl,2-(7Z)-hexadecenoyl, 18:2(9Z,12Z)/16:1(7Z)) [chloroplast] + 0.00030041 Digalactosyldiacylglycerol (1-(9Z,12Z)-octadecadienoyl,2-(9Z)-hexadecenoyl, 18:2(9Z,12Z)/16:1(9Z)) [chloroplast] + 0.00333054 Digalactosyldiacylglycerol (1-(9Z,12Z)-octadecadienoyl,2-hexadecanoyl, 18:2(9Z,12Z)/16:0) [chloroplast] + 0.000299752 Digalactosyldiacylglycerol (1-(9Z)-octadecenoyl,2-(7Z)-hexadecenoyl, 18:1(9Z)/16:1(7Z)) [chloroplast] + 0.000299752 Digalactosyldiacylglycerol (1-(9Z)-octadecenoyl,2-(9Z)-hexadecenoyl, 18:1(9Z)/16:1(9Z)) [chloroplast] + 0.0017281 Digalactosyldiacylglycerol (1-(9Z)-octadecenoyl,2-hexadecanoyl, 18:1(9Z)/16:0) [chloroplast] + 0.000406767 diacylglyceryl-N,N,N-trimethylhomoserine (18:3(9Z,12Z,15Z)/18:4(5Z,9Z,12Z,15Z)) [cytosol] + 0.00108183 diacylglyceryl-N,N,N-trimethylhomoserine (18:3(9Z,12Z,15Z)/18:3(5Z,9Z,12Z)) [cytosol] + 7.5126e-05 diacylglyceryl-N,N,N-trimethylhomoserine (18:2(9Z,12Z)/18:4(5Z,9Z,12Z,15Z)) [cytosol] + 0.00161842 diacylglyceryl-N,N,N-trimethylhomoserine (18:2(9Z,12Z)/18:3(5Z,9Z,12Z)) [cytosol] + 0.000269737 diacylglyceryl-N,N,N-trimethylhomoserine (18:1(9Z)/18:4(5Z,9Z,12Z,15Z)) [cytosol] + 0.000269737 diacylglyceryl-N,N,N-trimethylhomoserine (18:1(11Z)/18:4(5Z,9Z,12Z,15Z)) [cytosol] + 0.00209495 diacylglyceryl-N,N,N-trimethylhomoserine (16:0/18:4(5Z,9Z,12Z,15Z)) [cytosol] + 0.00040353 diacylglyceryl-N,N,N-trimethylhomoserine (18:2(9Z,12Z)/18:2(9Z,12Z)) [cytosol] + 0.000336279 diacylglyceryl-N,N,N-trimethylhomoserine (18:3(9Z,12Z,15Z)/18:1(9Z)) [cytosol] + 7.45306e-05 diacylglyceryl-N,N,N-trimethylhomoserine (18:2(9Z,12Z)/18:1(9Z)) [cytosol] + 0.000336279 diacylglyceryl-N,N,N-trimethylhomoserine (18:3(9Z,12Z,15Z)/18:1(11Z)) [cytosol] + 7.45306e-05 diacylglyceryl-N,N,N-trimethylhomoserine (18:2(9Z,12Z)/18:1(11Z)) [cytosol] + 0.000403535 diacylglyceryl-N,N,N-trimethylhomoserine (18:1(9Z)/18:3(5Z,9Z,12Z)) [cytosol] + 0.000403535 diacylglyceryl-N,N,N-trimethylhomoserine (18:1(11Z)/18:3(5Z,9Z,12Z)) [cytosol] + 0.00389987 diacylglyceryl-N,N,N-trimethylhomoserine (16:0/18:3(5Z,9Z,12Z)) [cytosol] + 0.000201233 diacylglyceryl-N,N,N-trimethylhomoserine (18:1(9Z)/18:2(9Z,12Z)) [cytosol] + 0.000201233 diacylglyceryl-N,N,N-trimethylhomoserine (18:1(11Z)/18:2(9Z,12Z)) [cytosol] + 7.43346e-05 diacylglyceryl-N,N,N-trimethylhomoserine (18:1(9Z)/18:1(9Z)) [cytosol] + 7.43346e-05 diacylglyceryl-N,N,N-trimethylhomoserine (18:1(9Z)/18:1(11Z)) [cytosol] + 7.43346e-05 diacylglyceryl-N,N,N-trimethylhomoserine (18:1(11Z)/18:1(9Z)) [cytosol] + 7.43346e-05 diacylglyceryl-N,N,N-trimethylhomoserine (18:1(11Z)/18:1(11Z)) [cytosol] + 0.00111119 diacylglyceryl-N,N,N-trimethylhomoserine (16:0/18:2(9Z,12Z)) [cytosol] + 7.6956e-05 diacylglyceryl-N,N,N-trimethylhomoserine (16:0/18:1(9Z)) [cytosol] + 7.6956e-05 diacylglyceryl-N,N,N-trimethylhomoserine (16:0/18:1(11Z)) [cytosol] + 0.000776961 Sulfoquinovosyldiacylglycerol (1-(9Z,12Z,15Z)-octadecatrienoyl,2-hexadecanoyl, 18:3(9Z,12Z,15Z)/16:0) [chloroplast] + 0.000726603 Sulfoquinovosyldiacylglycerol (1-(9Z,12Z)-octadecadienoyl,2-hexadecanoyl, 18:2(9Z,12Z)/16:0) [chloroplast] + 0.000483215 Sulfoquinovosyldiacylglycerol (1-(9Z)-octadecenoyl,2-hexadecanoyl, 18:1(9Z)/16:0) [chloroplast] + 0.000483215 Sulfoquinovosyldiacylglycerol (1-(11Z)-octadecenoyl,2-hexadecanoyl, 18:1(11Z)/16:0) [chloroplast] + 0.00244536 Sulfoquinovosyldiacylglycerol (dihexadecanoyl, n-C16:0) [chloroplast] + 0.00118279 2'-O-all-cis-5,9,12-octadecatrienoyl-sulfoquinovosyldiacylglycerol (2'-18:3(5,9,12)/18:1(9Z)/16:0) [cytosol] + 0.00118279 2'-O-all-cis-5,9,12-octadecatrienoyl-sulfoquinovosyldiacylglycerol (2'-18:3(5,9,12)/18:1(11Z)/16:0) [cytosol] + 0.001185 2'-O-all-cis-5,9,12-octadecatrienoyl-sulfoquinovosyldiacylglycerol (2'-18:3(5,9,12)/18:2(9Z,12Z)/16:0) [cytosol] + 0.00118722 2'-O-all-cis-5,9,12-octadecatrienoyl-sulfoquinovosyldiacylglycerol (2'-18:3(5,9,12)/18:3(9Z,12Z,15Z)/16:0) [cytosol] + 0.001185 2'-O-all-cis-5,9,12,15-octadecatetraenoyl-sulfoquinovosyldiacylglycerol (2'-18:4(5,9,12,15)/18:1(9Z)/16:0) [cytosol] + 0.001185 2'-O-all-cis-5,9,12,15-octadecatetraenoyl-sulfoquinovosyldiacylglycerol (2'-18:4(5,9,12,15)/18:1(11Z)/16:0) [cytosol] + 0.00118721 2'-O-all-cis-5,9,12,15-octadecatetraenoyl-sulfoquinovosyldiacylglycerol (2'-18:4(5,9,12,15)/18:2(9Z,12Z)/16:0) [cytosol] + 0.00118944 2'-O-all-cis-5,9,12,15-octadecatetraenoyl-sulfoquinovosyldiacylglycerol (2'-18:4(5,9,12,15)/18:3(9Z,12Z,15Z)/16:0) [cytosol] + 0.00123218 Phosphatidylglycerol (1-(9Z,12Z,15Z)-octadecatrienoyl,2-(3E)-hexadecenoyl, 18:3(9Z,12Z,15Z)/16:1(3E)) [chloroplast] + 0.000737304 Phosphatidylglycerol (1-(9Z,12Z,15Z)-octadecatrienoyl,2-hexadecanoyl, 18:3(9Z,12Z,15Z)/16:0) [chloroplast] + 0.00335883 Phosphatidylglycerol (1-(9Z,12Z)-octadecadienoyl,2-(3E)-hexadecenoyl, 18:2(9Z,12Z)/16:1(3E)) [chloroplast] + 0.00073531 Phosphatidylglycerol (1-(9Z,12Z)-octadecadienoyl,2-hexadecanoyl, 18:2(9Z,12Z)/16:0) [chloroplast] + 0.000449362 Phosphatidylglycerol (1-(9Z)-octadecenoyl,2-(3E)-hexadecenoyl, 18:1(9Z)/16:1(3E)) [chloroplast] + 0.000449362 Phosphatidylglycerol (1-(11Z)-octadecenoyl,2-(3E)-hexadecenoyl, 18:1(11Z)/16:1(3E)) [chloroplast] + 0.000611114 Phosphatidylglycerol (1-(9Z)-octadecenoyl,2-hexadecanoyl, 18:1(9Z)/16:0) [chloroplast] + 0.000611114 Phosphatidylglycerol (1-(11Z)-octadecenoyl,2-hexadecanoyl, 18:1(11Z)/16:0) [chloroplast] + 0.000196544 phosphatidylethanolamine (18:2(9Z,12Z)/18:3(5Z,9Z,12Z)) [cytosol] + 3.85379e-06 phosphatidylethanolamine (18:1(9Z)/18:4(5Z,9Z,12Z,15Z)) [cytosol] + 9.41615e-05 phosphatidylethanolamine (18:1(9Z)/18:3(5Z,9Z,12Z)) [cytosol] + 0.000127175 phosphatidylethanolamine (18:1(11Z)/18:4(5Z,9Z,12Z,15Z)) [cytosol] + 0.00310733 phosphatidylethanolamine (18:1(11Z)/18:3(5Z,9Z,12Z)) [cytosol] + 0.000653357 phosphatidylethanolamine (18:0/18:4(5Z,9Z,12Z,15Z)) [cytosol] + 0.00234571 phosphatidylethanolamine (18:0/18:3(5Z,9Z,12Z)) [cytosol] + 0.00191944 1-Phosphatidyl-D-myo-inositol (1-(11Z)-octadecenoyl,2-hexadecanoyl, 18:1(11Z)/16:0) [cytosol] + 0.000258387 1-Phosphatidyl-D-myo-inositol (1-(9Z)-octadecenoyl,2-hexadecanoyl, 18:1(9Z)/16:0) [cytosol] + 0.00132863 Triacylglycerol (16:0/18:1(11Z)/16:0) [cytosol] + 0.00132863 Triacylglycerol (16:0/18:1(9Z)/16:0) [cytosol] + 0.00128536 Triacylglycerol (18:0/18:1(9Z)/16:0) [cytosol] + 0.00128838 Triacylglycerol (18:1(11Z)/18:1(11Z)/16:0) [cytosol] + 0.00128838 Triacylglycerol (18:1(11Z)/18:1(9Z)/16:0) [cytosol] + 0.00128838 Triacylglycerol (18:1(9Z)/18:1(11Z)/16:0) [cytosol] + 0.00128838 Triacylglycerol (18:1(9Z)/18:1(9Z)/16:0) [cytosol] + 0.00128536 Triacylglycerol (16:0/18:1(11Z)/18:0) [cytosol] + 0.00128536 Triacylglycerol (16:0/18:1(9Z)/18:0) [cytosol] + 0.00124483 Triacylglycerol (18:0/18:1(9Z)/18:0) [cytosol] + 0.00124766 Triacylglycerol (18:1(11Z)/18:1(11Z)/18:0) [cytosol] + 0.00124766 Triacylglycerol (18:1(11Z)/18:1(9Z)/18:0) [cytosol] + 0.00124766 Triacylglycerol (18:1(9Z)/18:1(11Z)/18:0) [cytosol] + 0.00124766 Triacylglycerol (18:1(9Z)/18:1(9Z)/18:0) [cytosol] + 0.00128838 Triacylglycerol (16:0/18:1(11Z)/18:1(11Z)) [cytosol] + 0.00128838 Triacylglycerol (16:0/18:1(9Z)/18:1(11Z)) [cytosol] + 0.00124766 Triacylglycerol (18:0/18:1(9Z)/18:1(11Z)) [cytosol] + 0.00125051 Triacylglycerol (18:1(11Z)/18:1(11Z)/18:1(11Z)) [cytosol] + 0.00125051 Triacylglycerol (18:1(11Z)/18:1(9Z)/18:1(11Z)) [cytosol] + 0.00125051 Triacylglycerol (18:1(9Z)/18:1(11Z)/18:1(11Z)) [cytosol] + 0.00125051 Triacylglycerol (18:1(9Z)/18:1(9Z)/18:1(11Z)) [cytosol] + 0.00128838 Triacylglycerol (16:0/18:1(11Z)/18:1(9Z)) [cytosol] + 0.00128838 Triacylglycerol (16:0/18:1(9Z)/18:1(9Z)) [cytosol] + 0.00124766 Triacylglycerol (18:0/18:1(9Z)/18:1(9Z)) [cytosol] + 0.00125051 Triacylglycerol (18:1(11Z)/18:1(11Z)/18:1(9Z)) [cytosol] + 0.00125051 Triacylglycerol (18:1(11Z)/18:1(9Z)/18:1(9Z)) [cytosol] + 0.00125051 Triacylglycerol (18:1(9Z)/18:1(11Z)/18:1(9Z)) [cytosol] + 0.00125051 Triacylglycerol (18:1(9Z)/18:1(9Z)/18:1(9Z)) [cytosol] + 0.00129445 Triacylglycerol (16:0/18:1(11Z)/18:3(5Z,9Z,12Z)) [cytosol] + 0.00129445 Triacylglycerol (16:0/18:1(9Z)/18:3(5Z,9Z,12Z)) [cytosol] + 0.00125335 Triacylglycerol (18:0/18:1(9Z)/18:3(5Z,9Z,12Z)) [cytosol] + 0.00125622 Triacylglycerol (18:1(11Z)/18:1(11Z)/18:3(5Z,9Z,12Z)) [cytosol] + 0.00125622 Triacylglycerol (18:1(11Z)/18:1(9Z)/18:3(5Z,9Z,12Z)) [cytosol] + 0.00125622 Triacylglycerol (18:1(9Z)/18:1(11Z)/18:3(5Z,9Z,12Z)) [cytosol] + 0.00125622 Triacylglycerol (18:1(9Z)/18:1(9Z)/18:3(5Z,9Z,12Z)) [cytosol] + 0.0012975 Triacylglycerol (16:0/18:1(11Z)/18:4(5Z,9Z,12Z,15Z)) [cytosol] + 0.0012975 Triacylglycerol (16:0/18:1(9Z)/18:4(5Z,9Z,12Z,15Z)) [cytosol] + 0.00125621 Triacylglycerol (18:0/18:1(9Z)/18:4(5Z,9Z,12Z,15Z)) [cytosol] + 0.0012591 Triacylglycerol (18:1(11Z)/18:1(11Z)/18:4(5Z,9Z,12Z,15Z)) [cytosol] + 0.0012591 Triacylglycerol (18:1(11Z)/18:1(9Z)/18:4(5Z,9Z,12Z,15Z)) [cytosol] + 0.0012591 Triacylglycerol (18:1(9Z)/18:1(11Z)/18:4(5Z,9Z,12Z,15Z)) [cytosol] + 0.0012591 Triacylglycerol (18:1(9Z)/18:1(9Z)/18:4(5Z,9Z,12Z,15Z)) [cytosol] + 0.0370622 Acetate [cytosol] + 0.030046 Propionate (n-C3:0) [cytosol] + 0.0252635 Butyrate (n-C4:0) [cytosol] + 0.0120835 Glycerol [cytosol] + 0.0100836 Chlorophyll a [thylakoid Lumen] + 0.0165469 Chlorophyll b [thylakoid Lumen] + 1.03784e-06 Rhodopsin [eyespot] + 0.000504182 alpha-Carotene [chloroplast] + 0.000100836 Antheraxanthin [thylakoid Lumen] + 0.00141171 beta-Carotene [thylakoid Lumen] + 0.000655436 Loroxanthin [thylakoid Lumen] + 0.00126045 Lutein [thylakoid Lumen] + 0.0005546 Neoxanthin [thylakoid Lumen] + 0.000352927 Violaxanthin [thylakoid Lumen] + 0.000302509 Zeaxanthin [thylakoid Lumen] + 0.001787 Nicotinamide adenine dinucleotide [cytosol] + 4.5e-05 Nicotinamide adenine dinucleotide - reduced [cytosol] + 0.000112 Nicotinamide adenine dinucleotide phosphate [cytosol] + 0.000335 Nicotinamide adenine dinucleotide phosphate - reduced [cytosol] + 2e-06 Biotin [cytosol] + 0.000223 Thiamine monophosphate [cytosol] + 0.000223 Flavin adenine dinucleotide oxidized [cytosol] + 5.9e-05 Reduced glutathione [cytosol] + 0.0034 Sterol Pool Metabolite [cytosol] => 92.4 ADP [cytosol] + 92.4 H+ [cytosol] + 92.4 Phosphate [cytosol] + 0.866035 tRNA(Ala) [cytosol] + 0.47517 tRNA(Arg) [cytosol] + 0.214593 tRNA(Asn) [cytosol] + 0.214593 tRNA(Asp) [cytosol] + 0.00766402 tRNA(Cys) [cytosol] + 0.256745 tRNA(Gln) [cytosol] + 0.256745 tRNA(Glu) [cytosol] + 0.325721 tRNA(Gly) [cytosol] + 0.00383201 tRNA(His) [cytosol] + 0.103464 tRNA(Ile) [cytosol] + 0.260577 tRNA(Leu) [cytosol] + 0.0574802 tRNA(Lys) [cytosol] + 0.00766402 tRNA(Met) [cytosol] + 0.107296 tRNA(Phe) [cytosol] + 0.149448 tRNA(Pro) [cytosol] + 0.0651442 tRNA(Ser) [cytosol] + 0.260577 tRNA(Thr) [cytosol] + 0.00383201 tRNA(Trp) [cytosol] + 0.00383201 tRNA(Tyr) [cytosol] + 0.187769 tRNA(Val) [cytosol]